Pathway: Sulfur metabolism - Aeromonas hydrophila AL06-06
KEGG pathway ahh00920
Organism: Aeromonas hydrophila AL06-06 (Prokaryotes > Bacteria > other Gammaproteobacteria > Aeromonas)
The steps and any description are KEGG's general ones. This genome's genes are matched to them by orthology.
Only part of this genome's gene assignments is listed here.
Class: Metabolism > Energy metabolism

Assimilatory sulfate reduction, sulfate => H2S (module M00176, complete in this genome)
Step 1: Sulfate <=> Adenylyl sulfate. ATP + Sulfate <=> Diphosphate + Adenylyl sulfate (R00529, EC 2.7.7.4). Catalysed by sulfate adenylyltransferase subunit 1: RY45_18325; sulfate adenylyltransferase subunit 2: RY45_18330.
Step 2: Adenylyl sulfate => 3'-Phosphoadenylyl sulfate. ATP + Adenylyl sulfate <=> ADP + 3'-Phosphoadenylyl sulfate (R00509, EC 2.7.1.25). Catalysed by adenylylsulfate kinase: RY45_18315.
Step 3: 3'-Phosphoadenylyl sulfate => Sulfite. Thioredoxin + 3'-Phosphoadenylyl sulfate <=> Thioredoxin disulfide + Sulfite + Adenosine 3',5'-bisphosphate (R02021, EC 1.8.4.8). Catalysed by phosphoadenosine phosphosulfate reductase: RY45_17380.
Step 4: Sulfite <=> Hydrogen sulfide. Hydrogen sulfide + 3 NADP+ + 3 H2O <=> Sulfite + 3 NADPH + 3 H+ (R00858, EC 1.8.1.2). Catalysed by sulfite reductase (NADPH) flavoprotein alpha-component: RY45_17370; sulfite reductase (NADPH) hemoprotein beta-component: RY45_17375.

Cysteine biosynthesis, serine => cysteine (module M00021, complete in this genome)
Step 1: L-Serine => O-Acetyl-L-serine. L-Serine + Acetyl-CoA <=> O-Acetyl-L-serine + CoA (R00586, EC 2.3.1.30). Catalysed by serine O-acetyltransferase: cysE (RY45_01240).
Step 2: O-Acetyl-L-serine + Hydrogen sulfide => L-Cysteine. O-Acetyl-L-serine + Hydrogen sulfide <=> L-Cysteine + Acetate (R00897, EC 2.5.1.47). Catalysed by cysteine synthase: RY45_15675.

Further reactions
  3-(Methylthio)propanoate => 3-(Methylthio)propanoyl-CoA. ATP + 3-(Methylthio)propanoate + CoA <=> AMP + Diphosphate + 3-(Methylthio)propanoyl-CoA (R10820, EC 6.2.1.44). Catalysed by 3-(methylthio)propionyl---CoA ligase: RY45_11920.
  3'-Phosphoadenylyl sulfate => Adenylyl sulfate. 3'-Phosphoadenylyl sulfate + H2O <=> Adenylyl sulfate + Orthophosphate (R00508, EC 3.1.3.7). Catalysed by 3'(2'), 5'-bisphosphate nucleotidase: RY45_03360, RY45_17980.
  O-Succinyl-L-homoserine + Hydrogen sulfide => Succinate + L-Homocysteine. O-Succinyl-L-homoserine + Hydrogen sulfide <=> L-Homocysteine + Succinate (R01288, EC 2.5.1.48). Catalysed by cystathionine gamma-synthase: RY45_03385.
  Thiosulfate => Sulfite. Thiosulfate + Cyanide ion <=> Sulfite + Thiocyanate (R01931, EC 2.8.1.1). Catalysed by thiosulfate sulfurtransferase: RY45_00805.
  Tetrathionate => Thiosulfate. Tetrathionate + 2 e- <=> 2 Thiosulfate (R10150). Catalysed by tetrathionate reductase subunit A: RY45_16945; tetrathionate reductase subunit B: RY45_16955; tetrathionate reductase subunit C: RY45_16950.
  Sulfur => Hydrogen sulfide. Hydrogen sulfide + NAD+ <=> Sulfur + NADH + H+ (R10419, EC 1.8.1.18). Catalysed by CoA-dependent NAD(P)H sulfur oxidoreductase: RY45_21255.
  Sulfur => Hydrogen sulfide. Hydrogen sulfide + NADP+ <=> Sulfur + NADPH + H+ (R10438, EC 1.8.1.18). Catalysed by CoA-dependent NAD(P)H sulfur oxidoreductase: RY45_21255.
  L-Homoserine => O-Succinyl-L-homoserine. Succinyl-CoA + L-Homoserine <=> CoA + O-Succinyl-L-homoserine (R01777, EC 2.3.1.46). Catalysed by homoserine O-succinyltransferase/O-acetyltransferase: RY45_02770.

Other genes on the map
  RY45_03480: sulfate ABC transporter ATP-binding protein [K02045; EC 7.3.2.3]
  RY45_03460: sulfate transporter subunit [K23163]

Modules complete in this genome
  Cysteine biosynthesis, serine => cysteine (M00021)
  Assimilatory sulfate reduction, sulfate => H2S (M00176)
  Sulfur reduction, sulfur => sulfide (M00986)
